Cardiolipin Biosynthesis CL(14:0/a-15:0/i-19:0/21:0) (SMP0202674)

Organism: Homo sapiens
Category: Metabolic

Summary
Cardiolipin (CL) is an important component of the inner mitochondrial membrane where it constitutes about 20% of the total lipid composition. It is essential for the optimal function of numerous enzymes that are involved in mitochondrial energy metabolism (Wikipedia). Cardiolipin biosynthesis occurs mainly in the mitochondria, but there also exists an alternative synthesis route for CDP-diacylglycerol that takes place in the endoplasmic reticulum. This second route may supplement this pathway. All membrane-localized enzymes are coloured dark green in the image. First, dihydroxyacetone phosphate (or glycerone phosphate) from glycolysis is used by the cytosolic enzyme glycerol-3-phosphate dehydrogenase [NAD(+)] to synthesize sn-glycerol 3-phosphate. Second, the mitochondrial outer membrane enzyme glycerol-3-phosphate acyltransferase esterifies an acyl-group to the sn-1 position of sn-glycerol 3-phosphate to form 1-acyl-sn-glycerol 3-phosphate (lysophosphatidic acid or LPA). Third, the enzyme 1-acyl-sn-glycerol-3-phosphate acyltransferase converts LPA into phosphatidic acid (PA or 1,2-diacyl-sn-glycerol 3-phosphate) by esterifying an acyl-group to the sn-2 position of the glycerol backbone. PA is then transferred to the inner mitochondrial membrane to continue cardiolipin synthesis. Fourth, magnesium-dependent phosphatidate cytidylyltransferase catalyzes the conversion of PA into CDP-diacylglycerol. Fifth, CDP-diacylglycerol--glycerol-3-phosphate 3-phosphatidyltransferase synthesizes phosphatidylglycerophosphate (PGP). Sixth, phosphatidylglycerophosphatase and protein-tyrosine phosphatase dephosphorylates PGP to form phosphatidylglycerol (PG). Last, cardiolipin synthase catalyzes the synthesis of cardiolipin by transferring a phosphatidyl group from a second CDP-diacylglycerol to PG. It requires a divalent metal cation cofactor.

References
PMID 16678169, PMID 21173190, PMID 22409430, PMID 18238778, PMID 16460752, PMID 24549054, PMID 7772607, PMID 14702039, PMID 17974005